Pathway: Benzoate degradation - Cellulomonas sp. ES6
KEGG pathway cele00362
Organism: Cellulomonas sp. ES6 (Prokaryotes > Bacteria > Actinomycetota > Cellulomonas)
The steps and any description are KEGG's general ones. This genome's genes are matched to them by orthology.
Only part of this genome's gene assignments is listed here.
Class: Metabolism > Xenobiotics biodegradation and metabolism

## Reactions
  Catechol => 2-Hydroxymuconate semialdehyde. Catechol + Oxygen <=> 2-Hydroxymuconate semialdehyde (R00816, EC 1.13.11.2). Catalysed by catechol 2,3-dioxygenase: P9841_04455.
  Acetoacetyl-CoA => Acetyl-CoA. 2 Acetyl-CoA <=> CoA + Acetoacetyl-CoA (R00238, EC 2.3.1.9). Catalysed by acetyl-CoA C-acetyltransferase: P9841_14335.
  3-Sulfocatechol => 2-Hydroxymuconate. 3-Sulfocatechol + Oxygen + H2O <=> 2-Hydroxymuconate + Sulfite (R07795, EC 1.13.11.2). Catalysed by catechol 2,3-dioxygenase: P9841_04455.
